One subsystem of SRR9205966.asm1 (Gibbons-Lab/2021_microbiome_course_data), a genome-scale metabolic model of an organism or community that the file does not name: 15 reactions and 15 genes.
The model file names no subsystems; reactions are grouped by the subsystem or pathway that their identifiers have in BiGG, VMH, KEGG or MetaCyc, so a group may be only a fragment of its pathway.

1. 3-sulfino-alanine transaminase (irreversible), EC 2.6.1.1
   3-Sulfino-L-alanine + 2-Oxoglutarate + H+ <=> 3-Sulfinopyruvate + L-Glutamate  (cytosol)
   Genes: k141_1_124 or k141_47_24

2. Adenylyl-sulfate kinase, EC 2.7.1.25
   Adenosine 5'-phosphosulfate + ATP => ADP + H+ + 3'-Phosphoadenylyl sulfate  (cytosol)

3. Phosphoadenylyl-sulfate reductase (thioredoxin), EC 1.8.4.8
   3'-Phosphoadenylyl sulfate + Reduced thioredoxin => 2 H+ + Adenosine 3',5'-bisphosphate + Sulfite + Oxidized thioredoxin  (cytosol)
   Genes: k141_16_14 or k141_49_197 or k141_73_36

4. 3',5'-bisphosphate nucleotidase, EC 3.1.3.7, 3.1.3.97
   H2O + Adenosine 3',5'-bisphosphate => AMP + Phosphate  (cytosol)
   Genes: k141_12_34

5. Sulfite reductase (NADPH2), EC 1.8.1.2
   5 H+ + 3 Nicotinamide adenine dinucleotide phosphate - reduced + Sulfite => 3 H2O + Hydrogen sulfide + 3 Nicotinamide adenine dinucleotide phosphate  (cytosol)
   Genes: k141_12_28

6. Cysteine synthase, EC 2.5.1.47, 2.5.1.65
   O-Acetyl-L-serine + Hydrogen sulfide => Acetate + L-Cysteine + H+  (cytosol)
   Genes: k141_1_90 or k141_75_23

7. Cysteine Desulfhydrase, EC 4.4.1.1, 4.4.1.28, 4.4.1.8
   L-Cysteine + H2O => Hydrogen sulfide + Ammonium + Pyruvate  (cytosol)
   Genes: k141_46_5 or k141_47_24 or k141_75_23

8. Cysteine synthase, EC 2.5.1.47, 2.5.1.65
   O-Acetyl-L-serine + Hydrogen sulfide => Acetate + L-Cysteine + H+  (cytosol)
   Genes: k141_1_90

9. Cysteine transaminase, EC 2.6.1.1, 2.6.1.3
   2-Oxoglutarate + L-Cysteine => L-Glutamate + Mercaptopyruvate  (cytosol)
   Genes: k141_1_124 or k141_47_24

10. Alanyl aminopeptidase (cys-gly), EC 3.4.11.1, 3.4.11.2, 3.4.11.23, 3.4.13.-, 3.4.13.18
   Cys Gly + H2O => L-Cysteine + Glycine  (cytosol)
   Genes: k141_14_48 or k141_16_8 or k141_42_151 or k141_57_110

11. ASPA2
   3-Sulfino-L-alanine + 2-Oxoglutarate + H+ => 3-Sulfinopyruvate + L-Glutamate  (cytosol)

12. Serine O-acetyltransferase, EC 2.3.1.30
   Acetyl-CoA + L-Serine <=> O-Acetyl-L-serine + Coenzyme A  (cytosol)
   Genes: k141_49_7

13. Cysteine synthase  Thiosulfate, EC 2.5.1.47, 2.5.1.49, 4.2.99.8
   O-Acetyl-L-serine + Reduced thioredoxin + Thiosulfate => Acetate + L-Cysteine + H+ + Sulfite + Oxidized thioredoxin  (cytosol)
   Genes: k141_1_90 or k141_75_23

14. O-acetyl-L-serine sulfhydrylase, EC 2.5.1.47
   O-Acetyl-L-serine + Thiosulfate => Acetate + S-Sulfo-L-cysteine  (cytosol)
   Genes: k141_1_90

15. S-sulfo-L-cysteine sulfite lyase
   2 Reduced glutathione + S-Sulfo-L-cysteine => L-Cysteine + Oxidized glutathione + H+ + Sulfite  (cytosol)

Subsystem: Cysteine Metabolism